A KEGG organism pathway
Organism: Brucella abortus S19 (Prokaryotes > Bacteria > Alphaproteobacteria > Brucella)
Projected from a reference pathway through KEGG orthologs, so not all of it need apply to this organism.

Reaction sequence 1:
1) 5-Phospho-alpha-D-ribose 1-diphosphate + L-Glutamine => 5-Phosphoribosylamine. 5-Phosphoribosylamine + Diphosphate + L-Glutamate <=> L-Glutamine + 5-Phospho-alpha-D-ribose 1-diphosphate + H2O (R01072, EC 2.4.2.14). Catalysed by amidophosphoribosyltransferase: BAbS19_I04370.
2) 5-Phosphoribosylamine => 5'-Phosphoribosylglycinamide. ATP + 5-Phosphoribosylamine + Glycine <=> ADP + Orthophosphate + 5'-Phosphoribosylglycinamide (R04144, EC 6.3.4.13). Catalysed by phosphoribosylamine---glycine ligase: BAbS19_I04070.
3) 5'-Phosphoribosylglycinamide => 5'-Phosphoribosyl-N-formylglycinamide. 10-Formyltetrahydrofolate + 5'-Phosphoribosylglycinamide <=> Tetrahydrofolate + 5'-Phosphoribosyl-N-formylglycinamide (R04325, EC 2.1.2.2). Catalysed by phosphoribosylglycinamide formyltransferase 1: BAbS19_I06830.
4) 5'-Phosphoribosyl-N-formylglycinamide => 2-(Formamido)-N1-(5'-phosphoribosyl)acetamidine. ATP + 5'-Phosphoribosyl-N-formylglycinamide + L-Glutamine + H2O <=> ADP + Orthophosphate + 2-(Formamido)-N1-(5'-phosphoribosyl)acetamidine + L-Glutamate (R04463, EC 6.3.5.3). Catalysed by phosphoribosylformylglycinamidine synthase subunit PurS: BAbS19_I08030; phosphoribosylformylglycinamidine synthase subunit PurQ / glutaminase: BAbS19_I08020; phosphoribosylformylglycinamidine synthase subunit PurL: BAbS19_I07990.
5) 2-(Formamido)-N1-(5'-phosphoribosyl)acetamidine => Aminoimidazole ribotide. ATP + 2-(Formamido)-N1-(5'-phosphoribosyl)acetamidine <=> ADP + Orthophosphate + Aminoimidazole ribotide (R04208, EC 6.3.3.1). Catalysed by phosphoribosylformylglycinamidine cyclo-ligase: BAbS19_I06840.
6) Aminoimidazole ribotide => 5-Carboxyamino-1-(5-phospho-D-ribosyl)imidazole. ATP + Aminoimidazole ribotide + HCO3- <=> ADP + Orthophosphate + 5-Carboxyamino-1-(5-phospho-D-ribosyl)imidazole (R07404, EC 6.3.4.18). Catalysed by 5-(carboxyamino)imidazole ribonucleotide synthase: BAbS19_I16430.
7) 5-Carboxyamino-1-(5-phospho-D-ribosyl)imidazole <=> 1-(5-Phospho-D-ribosyl)-5-amino-4-imidazolecarboxylate (R07405, EC 5.4.99.18). Catalysed by 5-(carboxyamino)imidazole ribonucleotide mutase: BAbS19_I16420.
8) 1-(5-Phospho-D-ribosyl)-5-amino-4-imidazolecarboxylate <=> 1-(5'-Phosphoribosyl)-5-amino-4-(N-succinocarboxamide)-imidazole. ATP + 1-(5-Phospho-D-ribosyl)-5-amino-4-imidazolecarboxylate + L-Aspartate <=> ADP + Orthophosphate + 1-(5'-Phosphoribosyl)-5-amino-4-(N-succinocarboxamide)-imidazole (R04591, EC 6.3.2.6). Catalysed by phosphoribosylaminoimidazole-succinocarboxamide synthase: BAbS19_I08040.
9) 1-(5'-Phosphoribosyl)-5-amino-4-(N-succinocarboxamide)-imidazole <=> 1-(5'-Phosphoribosyl)-5-amino-4-imidazolecarboxamide. 1-(5'-Phosphoribosyl)-5-amino-4-(N-succinocarboxamide)-imidazole <=> Fumarate + 1-(5'-Phosphoribosyl)-5-amino-4-imidazolecarboxamide (R04559, EC 4.3.2.2). Catalysed by adenylosuccinate lyase: BAbS19_I08090.
10) 1-(5'-Phosphoribosyl)-5-amino-4-imidazolecarboxamide => 1-(5'-Phosphoribosyl)-5-formamido-4-imidazolecarboxamide. 10-Formyltetrahydrofolate + 1-(5'-Phosphoribosyl)-5-amino-4-imidazolecarboxamide <=> Tetrahydrofolate + 1-(5'-Phosphoribosyl)-5-formamido-4-imidazolecarboxamide (R04560, EC 2.1.2.3). Catalysed by phosphoribosylaminoimidazolecarboxamide formyltransferase / IMP cyclohydrolase: BAbS19_I17050.
11) 1-(5'-Phosphoribosyl)-5-formamido-4-imidazolecarboxamide <=> IMP. IMP + H2O <=> 1-(5'-Phosphoribosyl)-5-formamido-4-imidazolecarboxamide (R01127, EC 3.5.4.10). Catalysed by phosphoribosylaminoimidazolecarboxamide formyltransferase / IMP cyclohydrolase: BAbS19_I17050.

Reaction sequence 2 (genes listed for only part of it):
1) AMP => IMP. Reaction R00181. No gene is listed for this step.
2) IMP => Inosine. IMP + H2O <=> Inosine + Orthophosphate (R01126, EC 3.1.3.5). Catalysed by 5'/3'-nucleotidase: BAbS19_I08450.
3) From the substrate of step 1: AMP => Adenosine. AMP + H2O <=> Adenosine + Orthophosphate (R00183, EC 3.1.3.5). Catalysed by 5'/3'-nucleotidase: BAbS19_I08450.
4) Adenosine => Inosine. Adenosine + H2O <=> Inosine + Ammonia (R01560, EC 3.5.4.4). Catalysed by purine-nucleoside/S-methyl-5'-thioadenosine phosphorylase / adenosine deaminase: BAbS19_I14450.
5) Inosine <=> Hypoxanthine. Inosine + Orthophosphate <=> Hypoxanthine + alpha-D-Ribose 1-phosphate (R01863, EC 2.4.2.1). Catalysed by purine-nucleoside/S-methyl-5'-thioadenosine phosphorylase / adenosine deaminase: BAbS19_I14450.
6) Hypoxanthine => Xanthine. Hypoxanthine + NAD+ + H2O <=> Xanthine + NADH + H+ (R01768, EC 1.17.1.4). Catalysed by xanthine dehydrogenase small subunit: BAbS19_I03480; xanthine dehydrogenase large subunit: BAbS19_I03490.
7) Xanthine => Urate. Xanthine + NAD+ + H2O <=> Urate + NADH + H+ (R02103, EC 1.17.1.4). Catalysed by xanthine dehydrogenase small subunit: BAbS19_I03480; xanthine dehydrogenase large subunit: BAbS19_I03490.

Reaction sequence 3:
1) IMP => Xanthosine 5'-phosphate. IMP + NAD+ + H2O <=> Xanthosine 5'-phosphate + NADH + H+ (R01130, EC 1.1.1.205). Catalysed by IMP dehydrogenase: BAbS19_II07880.
2) Xanthosine 5'-phosphate => GMP. ATP + Xanthosine 5'-phosphate + Ammonia <=> AMP + Diphosphate + GMP (R01230, EC 6.3.5.2). Catalysed by GMP synthase (glutamine-hydrolysing): BAbS19_II07790. Alternatively: ATP + Xanthosine 5'-phosphate + L-Glutamine + H2O <=> AMP + Diphosphate + GMP + L-Glutamate (R01231, EC 6.3.5.2). Catalysed by GMP synthase (glutamine-hydrolysing): BAbS19_II07790.
3) GMP <=> GDP. ATP + GMP <=> ADP + GDP (R00332, EC 2.7.4.8). Catalysed by guanylate kinase: BAbS19_I04520.
4) GDP <=> GTP. ATP + GDP <=> ADP + GTP (R00330, EC 2.7.4.6). Catalysed by nucleoside-diphosphate kinase: BAbS19_I06680.

Reaction sequence 4:
1) IMP => N6-(1,2-Dicarboxyethyl)-AMP. GTP + IMP + L-Aspartate <=> GDP + Orthophosphate + N6-(1,2-Dicarboxyethyl)-AMP (R01135, EC 6.3.4.4). Catalysed by adenylosuccinate synthase: BAbS19_I15860.
2) N6-(1,2-Dicarboxyethyl)-AMP => AMP. N6-(1,2-Dicarboxyethyl)-AMP <=> Fumarate + AMP (R01083, EC 4.3.2.2). Catalysed by adenylosuccinate lyase: BAbS19_I08090.
3) AMP <=> ADP. ATP + AMP <=> 2 ADP (R00127, EC 2.7.4.3). Catalysed by adenylate kinase: BAbS19_I06960, BAbS19_I11500.
4) ADP <=> ATP. ATP + NDP <=> ADP + Nucleoside triphosphate (R00331, EC 2.7.4.6). Catalysed by nucleoside-diphosphate kinase: BAbS19_I06680.

Reaction sequence 5:
1) ADP => dADP. dADP + Thioredoxin disulfide + H2O <=> Thioredoxin + ADP (R02017, EC 1.17.4.1). Catalysed by ribonucleoside-diphosphate reductase alpha chain: BAbS19_I09860, BAbS19_II08180; ribonucleoside-diphosphate reductase beta chain: BAbS19_II08170.
2) dADP <=> dATP. ATP + dADP <=> ADP + dATP (R01137, EC 2.7.4.6). Catalysed by nucleoside-diphosphate kinase: BAbS19_I06680.
3) New starting compound: GDP => dGDP. dGDP + Thioredoxin disulfide + H2O <=> GDP + Thioredoxin (R02019, EC 1.17.4.1). Catalysed by ribonucleoside-diphosphate reductase alpha chain: BAbS19_I09860, BAbS19_II08180; ribonucleoside-diphosphate reductase beta chain: BAbS19_II08170.
4) dGDP <=> dGTP. ATP + dGDP <=> ADP + dGTP (R01857, EC 2.7.4.6). Catalysed by nucleoside-diphosphate kinase: BAbS19_I06680.
5) New starting compound: CDP => dCDP. dCDP + Thioredoxin disulfide + H2O <=> Thioredoxin + CDP (R02024, EC 1.17.4.1). Catalysed by ribonucleoside-diphosphate reductase alpha chain: BAbS19_I09860, BAbS19_II08180; ribonucleoside-diphosphate reductase beta chain: BAbS19_II08170.
6) dCDP => dCTP. ATP + dCDP <=> ADP + dCTP (R02326, EC 2.7.4.6). Catalysed by nucleoside-diphosphate kinase: BAbS19_I06680.
7) New starting compound: UDP => dUDP. dUDP + Thioredoxin disulfide + H2O <=> Thioredoxin + UDP (R02018, EC 1.17.4.1). Catalysed by ribonucleoside-diphosphate reductase alpha chain: BAbS19_I09860, BAbS19_II08180; ribonucleoside-diphosphate reductase beta chain: BAbS19_II08170.
8) dUDP => dUTP. ATP + dUDP <=> ADP + dUTP (R02331, EC 2.7.4.6). Catalysed by nucleoside-diphosphate kinase: BAbS19_I06680.

Reaction sequence 6:
1) GMP => Guanosine. GMP + H2O <=> Guanosine + Orthophosphate (R01227, EC 3.1.3.5). Catalysed by 5'/3'-nucleotidase: BAbS19_I08450.
2) Guanosine <=> Guanine. Guanosine + Orthophosphate <=> Guanine + alpha-D-Ribose 1-phosphate (R02147, EC 2.4.2.1). Catalysed by purine-nucleoside/S-methyl-5'-thioadenosine phosphorylase / adenosine deaminase: BAbS19_I14450.
3) Guanine => Xanthine. Guanine + H2O <=> Xanthine + Ammonia (R01676, EC 3.5.4.3). Catalysed by guanine deaminase: BAbS19_I03540.
4) Xanthine => Urate. Reaction R02103 (BAbS19_I03480, BAbS19_I03490), as in step 7 of reaction sequence 2.

Further reactions:
- 5-Hydroxyisourate => 5-Hydroxy-2-oxo-4-ureido-2,5-dihydro-1H-imidazole-5-carboxylate. 5-Hydroxyisourate + H2O <=> 5-Hydroxy-2-oxo-4-ureido-2,5-dihydro-1H-imidazole-5-carboxylate (R06601, EC 3.5.2.17). Catalysed by 5-hydroxyisourate hydrolase: BAbS19_I04960.
- (S)-Allantoin <=> Allantoate. (S)-Allantoin + H2O <=> Allantoate (R02425, EC 3.5.2.5). Catalysed by allantoinase: BAbS19_I03460.
- D-Ribose 5-phosphate => 5-Phospho-alpha-D-ribose 1-diphosphate. ATP + D-Ribose 5-phosphate <=> AMP + 5-Phospho-alpha-D-ribose 1-diphosphate (R01049, EC 2.7.6.1). Catalysed by ribose-phosphate pyrophosphokinase: BAbS19_I14480.
- 1-(5'-Phosphoribosyl)-5-amino-4-imidazolecarboxamide <=> 5-Amino-4-imidazolecarboxyamide. 1-(5'-Phosphoribosyl)-5-amino-4-imidazolecarboxamide + Diphosphate <=> 5-Amino-4-imidazolecarboxyamide + 5-Phospho-alpha-D-ribose 1-diphosphate (R04378, EC 2.4.2.7). Catalysed by adenine phosphoribosyltransferase: BAbS19_I14550.
- AMP => Adenine. AMP + H2O <=> Adenine + D-Ribose 5-phosphate (R00182, EC 3.2.2.4). Catalysed by AMP nucleosidase: BAbS19_I06070.
- Adenine => Hypoxanthine. Adenine + H2O <=> Hypoxanthine + Ammonia (R01244, EC 3.5.4.2). Catalysed by adenine deaminase: BAbS19_II05500.
- Hypoxanthine => IMP. IMP + Diphosphate <=> Hypoxanthine + 5-Phospho-alpha-D-ribose 1-diphosphate (R01132, EC 2.4.2.8). Catalysed by hypoxanthine phosphoribosyltransferase: BAbS19_I18640.
- dAMP <=> dADP. ATP + dAMP <=> ADP + dADP (R01547, EC 2.7.4.3). Catalysed by adenylate kinase: BAbS19_I06960, BAbS19_I11500.
- dAMP <=> Deoxyadenosine. dAMP + H2O <=> Deoxyadenosine + Orthophosphate (R02088, EC 3.1.3.5, 3.1.3.89). Catalysed by 5'/3'-nucleotidase: BAbS19_I08450; 5'-nucleotidase: BAbS19_I06420.
- AMP <=> Adenine. AMP + Diphosphate <=> Adenine + 5-Phospho-alpha-D-ribose 1-diphosphate (R00190, EC 2.4.2.7). Catalysed by adenine phosphoribosyltransferase: BAbS19_I14550.
- Adenosine <=> Adenine. Adenosine + Orthophosphate <=> Adenine + alpha-D-Ribose 1-phosphate (R01561, EC 2.4.2.1). Catalysed by purine-nucleoside/S-methyl-5'-thioadenosine phosphorylase / adenosine deaminase: BAbS19_I14450.
- Xanthine => Xanthosine 5'-phosphate. Xanthosine 5'-phosphate + Diphosphate <=> Xanthine + 5-Phospho-alpha-D-ribose 1-diphosphate (R02142, EC 2.4.2.22, 2.4.2.8). Catalysed by hypoxanthine phosphoribosyltransferase: BAbS19_I18640; xanthine phosphoribosyltransferase: BAbS19_I09880.
- Xanthosine 5'-phosphate => Xanthosine. Xanthosine 5'-phosphate + H2O <=> Xanthosine + Orthophosphate (R02719, EC 3.1.3.5). Catalysed by 5'/3'-nucleotidase: BAbS19_I08450.
- (S)-Ureidoglycine => (S)-Ureidoglycolate. (S)-Ureidoglycine + H2O <=> (S)-Ureidoglycolate + Ammonia (R05554, EC 3.5.3.26). Catalysed by (S)-ureidoglycine aminohydrolase: BAbS19_I03450.
- (S)-Ureidoglycolate <=> Urea + Glyoxylate. (S)-Ureidoglycolate <=> Glyoxylate + Urea (R00776, EC 4.3.2.3). Catalysed by ureidoglycolate lyase: BAbS19_I04950.
- Urea => HCO3- + Ammonia. Urea + 2 H2O <=> HCO3- + 2 Ammonia (R13420, EC 3.5.1.5). Catalysed by urease subunit alpha: BAbS19_I02720, BAbS19_I12860; urease subunit beta: BAbS19_I02710, BAbS19_I12850; urease subunit gamma: BAbS19_I02700, BAbS19_I12840.
- ATP => AMP. ATP + H2O <=> AMP + Diphosphate (R00087, EC 3.6.1.9). Catalysed by nucleoside triphosphate diphosphatase: BAbS19_I10100.
- Guanine => GMP. GMP + Diphosphate <=> Guanine + 5-Phospho-alpha-D-ribose 1-diphosphate (R01229, EC 2.4.2.22, 2.4.2.8). Catalysed by hypoxanthine phosphoribosyltransferase: BAbS19_I18640; xanthine phosphoribosyltransferase: BAbS19_I09880.
- dGTP => dGMP. dGTP + H2O <=> dGMP + Diphosphate (R01855, EC 3.6.1.-). Catalysed by XTP/dITP diphosphohydrolase: BAbS19_I01660.
- dGMP <=> Deoxyguanosine. dGMP + H2O <=> Deoxyguanosine + Orthophosphate (R01968, EC 3.1.3.5, 3.1.3.89). Catalysed by 5'/3'-nucleotidase: BAbS19_I08450; 5'-nucleotidase: BAbS19_I06420.
- dGMP <=> dGDP. ATP + dGMP <=> ADP + dGDP (R02090, EC 2.7.4.8). Catalysed by guanylate kinase: BAbS19_I04520.
- N6-Succino-2-amino-2'-deoxyadenylate => dZMP. N6-Succino-2-amino-2'-deoxyadenylate <=> dZMP + Fumarate (R12851, EC 4.3.2.2). Catalysed by adenylosuccinate lyase: BAbS19_I08090.
- dZMP => dZDP. dZMP + ATP <=> dZDP + ADP (R12852, EC 2.7.4.8). Catalysed by guanylate kinase: BAbS19_I04520.
- dZDP => dZTP. dZDP + ATP <=> dZTP + ADP (R12853, EC 2.7.4.6). Catalysed by nucleoside-diphosphate kinase: BAbS19_I06680.
- dGTP => Deoxyguanosine. dGTP + H2O <=> Deoxyguanosine + Triphosphate (R01856, EC 3.1.5.1). Catalysed by dGTPase: BAbS19_I08350.
- GTP => GMP. GTP + H2O <=> GMP + Diphosphate (R00426, EC 3.6.1.9). Catalysed by nucleoside triphosphate diphosphatase: BAbS19_I10100.
- GTP => Guanosine 3'-diphosphate 5'-triphosphate. ATP + GTP <=> AMP + Guanosine 3'-diphosphate 5'-triphosphate (R00429, EC 2.7.6.5). Catalysed by GTP diphosphokinase / guanosine-3',5'-bis(diphosphate) 3'-diphosphatase: BAbS19_I06290.
- Guanosine 3'-diphosphate 5'-triphosphate <=> Guanosine 3',5'-bis(diphosphate). Guanosine 3'-diphosphate 5'-triphosphate + H2O <=> Guanosine 3',5'-bis(diphosphate) + Orthophosphate (R03409, EC 3.6.1.11, 3.6.1.40). Catalysed by exopolyphosphatase / guanosine-5'-triphosphate,3'-diphosphate pyrophosphatase: BAbS19_I07220, BAbS19_II05230.
- Guanosine 3',5'-bis(diphosphate) <=> GDP. Guanosine 3',5'-bis(diphosphate) + H2O <=> GDP + Diphosphate (R00336, EC 3.1.7.2). Catalysed by GTP diphosphokinase / guanosine-3',5'-bis(diphosphate) 3'-diphosphatase: BAbS19_I06290.
- IDP <=> ITP. ATP + IDP <=> ADP + ITP (R00722, EC 2.7.4.6). Catalysed by nucleoside-diphosphate kinase: BAbS19_I06680.
- ITP => IMP. ITP + H2O <=> IMP + Diphosphate (R00720, EC 3.6.1.66). Catalysed by XTP/dITP diphosphohydrolase: BAbS19_I01660; nucleoside triphosphate diphosphatase: BAbS19_I10100.
- alpha-D-Ribose 1-phosphate <=> D-Ribose 5-phosphate (R01057, EC 5.4.2.2). Catalysed by phosphoglucomutase: BAbS19_I00530.
- XTP => Xanthosine 5'-phosphate. XTP + H2O <=> Xanthosine 5'-phosphate + Diphosphate (R02720, EC 3.6.1.66). Catalysed by XTP/dITP diphosphohydrolase: BAbS19_I01660.
- dIDP <=> dITP. ATP + dIDP <=> ADP + dITP (R03530, EC 2.7.4.6). Catalysed by nucleoside-diphosphate kinase: BAbS19_I06680.
- dITP => 2'-Deoxyinosine 5'-phosphate. dITP + H2O <=> 2'-Deoxyinosine 5'-phosphate + Diphosphate (R03531, EC 3.6.1.66). Catalysed by XTP/dITP diphosphohydrolase: BAbS19_I01660.
- 2',3'-Cyclic AMP => 3'-AMP. 2',3'-Cyclic AMP + H2O <=> 3'-AMP (R03537, EC 3.1.4.16). Catalysed by 2',3'-cyclic-nucleotide 2'-phosphodiesterase: BAbS19_I16210.
- 3'-AMP => Adenosine. 3'-AMP + H2O <=> Adenosine + Orthophosphate (R01562, EC 3.1.3.6). Catalysed by 5'/3'-nucleotidase: BAbS19_I08450.
- 2',3'-Cyclic GMP => Guanosine 3'-phosphate. 2',3'-Cyclic GMP + H2O <=> Guanosine 3'-phosphate (R05135, EC 3.1.4.16). Catalysed by 2',3'-cyclic-nucleotide 2'-phosphodiesterase: BAbS19_I16210.
- Guanosine 3'-phosphate => Guanosine. Guanosine 3'-phosphate + H2O <=> Guanosine + Orthophosphate (R02148, EC 3.1.3.6). Catalysed by 5'/3'-nucleotidase: BAbS19_I08450.
- Sulfate => Adenylyl sulfate. ATP + Sulfate <=> Diphosphate + Adenylyl sulfate (R00529, EC 2.7.7.4). Catalysed by bifunctional enzyme CysN/CysC: BAbS19_I01830; sulfate adenylyltransferase subunit 2: BAbS19_I01820.
- Adenylyl sulfate => 3'-Phosphoadenylyl sulfate. ATP + Adenylyl sulfate <=> ADP + 3'-Phosphoadenylyl sulfate (R00509, EC 2.7.1.25). Catalysed by bifunctional enzyme CysN/CysC: BAbS19_I01830.

This pathway is Purine metabolism - Brucella abortus S19.
KEGG pathway bmc00230
Class: Metabolism > Nucleotide metabolism

Modules complete in this genome:
- De novo purine biosynthesis, PRPP + glutamine => IMP (M00048)
- Adenine ribonucleotide biosynthesis, IMP => ADP,ATP (M00049)
- Guanine ribonucleotide biosynthesis, IMP => GDP,GTP (M00050)
- Deoxyribonucleotide biosynthesis, ADP/GDP/CDP/UDP => dATP/dGTP/dCTP/dUTP (M00053)
- PRPP biosynthesis, ribose-5P => PRPP (M00005)
- Guanine ribonucleotide degradation, GMP => Urate (M00959)
- Adenine ribonucleotide degradation, AMP => Urate (M00958)
